Burkholderia.gladioli_20_model (LanCong07/maize): Vitamins and Cofactor Biosynthesis
Organism: Burkholderia gladioli
3 reactions.
The model file names no subsystems; reactions are grouped by the subsystem or pathway that their identifiers have in BiGG, VMH, KEGG or MetaCyc, so a group may be only a fragment of its pathway.

1. 5-hydroxybenzimidazole synthase
   5-amino-1-(5-phospho-D-ribosyl)imidazole => 5-hydroxybenzimidazole + Formate + Ammonium + Phosphate  (cytosol)

2. 5-hydroxybenzimidazole methyltransferase
   5-hydroxybenzimidazole + 2 S-Adenosyl-L-methionine + NADPH => 2 S-Adenosyl-L-homocysteine + 5,6-Dimethylbenzimidazole + H2O + H+ + NADP+  (cytosol)

3. 5,10-methylenetetrahydrofolate reductase (FADH2), EC 1.7.99.5
   FADH2 + H+ + 5,10-Methylenetetrahydrofolate => 5-Methyltetrahydrofolate + FAD  (cytosol)